# De Novo Triacylglycerol Biosynthesis TG(14:0/15:0/22:5(7Z,10Z,13Z,16Z,19Z)) (SMP0063980, PW064990)

Organism: Mus musculus
Category: Metabolic
Propagated by homology from PW017121

## Description
A triglyceride (TG, triacylglycerol, TAG, or triacylglyceride) is an ester derived from glycerol and three fatty acids. Triglycerides are the main constituents of body fat in humans and other animals, as well as vegetable fat. They are also present in the blood to enable the bidirectional transference of adipose fat and blood glucose from the liver, and are a major component of human skin oils (Wikipedia). De novo biosynthesis of triglycerides is also known as the phosphatidic acid pathway, and it is mainly associated with the liver and adipose tissue. All membrane-localized enzymes are coloured dark green in the image. First, dihydroxyacetone phosphate (or glycerone phosphate) from glycolysis is used by the cytosolic enzyme glycerol-3-phosphate dehydrogenase [NAD(+)] to synthesize sn-glycerol 3-phosphate. Second, the mitochondrial outer membrane enzyme glycerol-3-phosphate acyltransferase esterifies an acyl-group to the sn-1 position of sn-glycerol 3-phosphate to form 1-acyl-sn-glycerol 3-phosphate (lysophosphatidic acid or LPA). The next three steps are localized to the endoplasmic reticulum membrane. The enzyme 1-acyl-sn-glycerol-3-phosphate acyltransferase converts LPA into phosphatidic acid (1,2-diacyl-sn-glycerol 3-phosphate) by esterifying an acyl-group to the sn-2 position of the glycerol backbone. Next, magnesium-dependent phosphatidate phosphatase catalyzes the conversion of phosphatidic acid into diacylglycerol. Last, the enzyme diacylglycerol O-acyltransferase synthesizes triacylglycerol from diacylglycerol and a fatty acyl-CoA.

## Proteins
Diacylglycerol O-acyltransferase 1 (Dgat1, Q9Z2A7); Glycerol-3-phosphate acyltransferase 1, mitochondrial (Gpam, Q61586); Phosphatidate phosphatase LPIN1 (Lpin1, Q91ZP3); 1-acyl-sn-glycerol-3-phosphate acyltransferase beta (Agpat2, Q8K3K7); Glycerol-3-phosphate dehydrogenase [NAD(+)], cytoplasmic (Gpd1, P13707)

## Metabolites
Clupanodonoyl-CoA; Coenzyme A; DG(14:0/15:0/0:0); Dihydroxyacetone phosphate; Glycerol 3-phosphate; Hydrogen Ion; LPA(14:0/0:0); NAD; NADH; PA(14:0/15:0); Pentadecanoyl-CoA; Phosphate; TG(14:0/15:0/22:5(7Z,10Z,13Z,16Z,19Z)); Tetradecanoyl-CoA; Water

## Steps
1. NADH + Dihydroxyacetone phosphate + Hydrogen Ion => NAD + Glycerol 3-phosphate; enzyme: Glycerol-3-phosphate dehydrogenase [NAD(+)], cytoplasmic (Gpd1)
2. Tetradecanoyl-CoA + Glycerol 3-phosphate => Coenzyme A + LPA(14:0/0:0); enzyme: Glycerol-3-phosphate acyltransferase 1, mitochondrial (Gpam)
3. Transport: LPA(14:0/0:0) [Mitochondrial Outer Membrane] => LPA(14:0/0:0) [Endoplasmic Reticulum Membrane]
4. Pentadecanoyl-CoA + LPA(14:0/0:0) => Coenzyme A + PA(14:0/15:0); enzyme: 1-acyl-sn-glycerol-3-phosphate acyltransferase beta (Agpat2)
5. Water + PA(14:0/15:0) => DG(14:0/15:0/0:0) + Phosphate; enzyme: Phosphatidate phosphatase LPIN1 (Lpin1)
6. Clupanodonoyl-CoA + DG(14:0/15:0/0:0) => Coenzyme A + TG(14:0/15:0/22:5(7Z,10Z,13Z,16Z,19Z)); enzyme: Diacylglycerol O-acyltransferase 1 (Dgat1)

## Linked pathways
Glycolysis via Dihydroxyacetone phosphate

## References
PMID 8944226